One subsystem of AGORA2 Acinetobacter baumannii AB 2008 15 52, a genome-scale metabolic model of Acinetobacter baumannii AB 2008 15 52, version 2.01: 19 reactions and 19 genes.

reaction | equation | compartment | EC | gene rule | PMID
L-aspartate oxidase | L-aspartate + H2O + O2 → Hydrogen peroxide + Ammonium + Oxaloacetate | cytosol | 1.4.3.16 | B753_RS0105675 | -
L-aspartate oxidase | L-aspartate + Fumarate → H+ + Iminoaspartate + Succinate | cytosol | 1.4.3.16 | - | -
quinolinate synthase | Dihydroxyacetone phosphate + Iminoaspartate → 2 H2O + phosphate + quinolinate(2-) | cytosol | 4.1.99.- | 1221257.3.1890.peg | -
Nicotinate-Nucleotide Diphosphorylase (Carboxylating) | 2 H+ + 5-Phospho-alpha-D-ribose 1-diphosphate + quinolinate(2-) → CO2 + Nicotinate D-ribonucleotide + Diphosphate | cytosol | 2.4.2.19 | 1221257.3.2125.peg | -
Nicotinate-Nucleotide Adenylyltransferase | ATP + H+ + Nicotinate D-ribonucleotide → Deamino-NAD+ + Diphosphate | cytosol | 2.7.7.1, 2.7.7.18 | 1221257.3.1110_6.peg | -
NAD synthase (nh3) | ATP + Deamino-NAD+ + Ammonium → AMP + H+ + NAD+ + Diphosphate | cytosol | 6.3.1.5, 6.3.5.1 | 1221257.3.1679.peg | -
NAD Synthase (Glutamine-Hydrolysing) | ATP + Deamino-NAD+ + L-glutamine + H2O → AMP + L-glutamate + H+ + NAD+ + Diphosphate | cytosol | 6.3.5.1 | B753_RS0108670 | -
Nicotinate-nucleotide dimethylbenzimidazole phosphoribosyltransferase | 5,6-Dimethylbenzimidazole + Nicotinate D-ribonucleotide → N1-(5-Phospho-alpha-D-ribosyl)-5,6-dimethylbenzimidazole + H+ + Nicotinate | cytosol | 2.4.2.21 | B753_RS0118325 | -
NAPRTase | H+ + Nicotinate + 5-Phospho-alpha-D-ribose 1-diphosphate → Nicotinate D-ribonucleotide + Diphosphate | cytosol | 2.4.2.11 | B753_RS0100515 | -
Nicotinate D-Ribonucleotide Phosphohydrolase | H2O + Nicotinate D-ribonucleotide → Nicotinate D-ribonucleoside + phosphate | cytosol | 3.1.3.-, 3.1.3.5 | B753_RS0118870 | -
nucleotide phosphatase | H+ + Nicotinate + alpha-D-Ribose 1-phosphate ⇌ Nicotinate D-ribonucleoside + phosphate | cytosol | 2.4.2.1 | B753_RS0100340 | -
L-aspartate oxidase | L-aspartate + O2 → Hydrogen peroxide + H+ + Iminoaspartate | cytosol | 1.4.3.16 | 1221257.3.1090.peg | -
NAD Kinase | ATP + NAD+ → ADP + H+ + NADP+ | cytosol | 2.7.1.23 | B753_RS0116835 | -
NAD kinase (dTTP) | dTTP + NAD+ → dTDP + H+ + NADP+ | cytosol | 2.7.1.23 | B753_RS0116835 | -
Purine-Nucleoside Phosphorylase | phosphate + N-Ribosylnicotinamide ⇌ H+ + Nicotinamide + alpha-D-Ribose 1-phosphate | cytosol | 2.4.2.-, 2.4.2.1 | B753_RS0100340 | -
Nicotinamide Ribotide (NMN) Synthetase | H+ + Nicotinamide + 5-Phospho-alpha-D-ribose 1-diphosphate → NMN + Diphosphate | cytosol | 2.4.2.12 | B753_RS0111275 | -
nicotinamide-nucleotide adenylyltransferase | ATP + H+ + NMN → NAD+ + Diphosphate | cytosol | 2.7.7.1, 2.7.7.18 | B753_RS0105770 | -
nicotinamidase | H2O + Nicotinamide → Nicotinate + Ammonium | cytosol | 3.5.1.19 | B753_RS0100325 | -
NAD(P) transhydrogenase (B-specific) | NAD+ + NADPH ⇌ NADH + NADP+ | cytosol | 1.6.1.1 | B753_RS0117070 or (B753_RS0103560 or B753_RS0103555) or B753_RS0103550 | -

Subsystem: NAD metabolism